Paracoccus_denitrificans (SergioBordel/ModelParacoccus): Methane metabolism
Organism: Paracoccus denitrificans
4 reactions and 4 genes.
The model file names no subsystems; reactions are grouped by the subsystem or pathway that their identifiers have in BiGG, VMH, KEGG or MetaCyc, so a group may be only a fragment of its pathway.

1. D-Fructose-1,6-bisphosphate 1-phosphohydrolase, EC 3.1.3.11
   H2O + D-fructose-1,6-bisphosphate -> Phosphate + D-fructose-6-phosphate  (cytosol_0)
   Genes: 6666666.653812.peg.1920 or 6666666.653812.peg.1733

2. D fructose 1 6 bisphosphate D glyceraldehyde 3 phosphate lyase glycerone phosphate forming, EC 4.1.2.13
   D-fructose-1,6-bisphosphate <-> Glycerone-phosphate + Glyceraldehyde3-phosphate  (cytosol_0)
   Genes: 6666666.653812.peg.1736

3. Formylmethanofuran 5 6 7 8 tetrahydromethanopterin 5 formyltransferase, EC 2.3.1.101
   Methanofuran + 5-Formyl-H4MPT -> H+ + Formylmethanofuran + H4MPT  (cytosol_0)

4. S-(hydroxymethyl)glutathione dehydrogenase, EC 1.-.-.-, 1.1.1.284
   NAD + S-(Hydroxymethyl)glutathione <-> NADH + H+ + S-Formylglutathione  (cytosol_0)
   Genes: 6666666.653812.peg.16

Genes: 6666666.653812.peg.1920, 6666666.653812.peg.1733, 6666666.653812.peg.1736, 6666666.653812.peg.16